modelSCE_Insulin (edkerk/pcSecYeastSpecies): Reactions with no subsystem (part 43 of 132)
Organism: Saccharomyces cerevisiae S288C
21258 reactions and 874 genes.

8340. YLR395C folding into m (YLR395C_folding_m)
   YLR395C_peptide → YLR395C_folding  (mitochondrion)

8341. YLR395C Misfolding (YLR395C_misfold_m)
   YLR395C_folding → YLR395C_misfolding  (mitochondrion)

8342. YLR395C Misfolding (YLR395C_degradation_misfolding_m)
   YLR395C_misfolding → YLR395C_subunit  (mitochondrion)

8343. YLR420W folding into n (YLR420W_folding_n)
   YLR420W_peptide → YLR420W_folding  (nucleus)

8344. YLR420W Misfolding (YLR420W_misfold_n)
   YLR420W_folding → YLR420W_misfolding  (nucleus)

8345. YLR420W Misfolding (YLR420W_degradation_misfolding_n)
   YLR420W_misfolding → YLR420W_subunit  (nucleus)

8346. YLR447C ERAD misfold sec Kar2p complex (YLR447C_misfold_ERAD_sec_Kar2p_complex)
   9 H2O + 9 ATP + YLR447C → 9 H+ + 9 phosphate + 9 ADP + YLR447C_misf  (endoplasmic reticulum)

8347. YLR447C_ERAD2B
   YLR447C_misf → YLR447C_misf_G1  (endoplasmic reticulum)

8348. YLR447C_ER no real function3 (YLR447C_ERAD3B)
   YLR447C_misf_G1 → YLR447C_misf_G2  (endoplasmic reticulum)

8349. YLR447C_ER no real function4 (YLR447C_ERAD4B)
   YLR447C_misf_G2 → YLR447C_misf_G3  (endoplasmic reticulum)

8350. YLR447C_GPImisfoldII (YLR447C_ERAD5B)
   YLR447C_misf_G3 → YLR447C_misf_G4  (endoplasmic reticulum)

8351. YLR447C_Survaliancecplx formation of misfoled protein_Yos9p_Hrd3p_Hrd1p_Usa1p_Der1p (YLR447C_ERADL_sec_Cue1p_Ubc6p_Ubc7p_Yos9p_Hrd1p_Hrd3p_Der1p_Usa1p_complex)
   YLR447C_misf_G4 → YLR447C_misf_G5  (endoplasmic reticulum)

8352. YLR447C_cycle_accumulation
   YLR447C_misf → YLR447C_misf2  (endoplasmic reticulum)

8353. YLR447C cycle accumulation sec acc kar2p complex (YLR447C_cycle_accumulation_sec_acc_Kar2p_complex)
   90 H2O + 90 ATP + YLR447C_misf2 → 90 H+ + 90 phosphate + 90 ADP + YLR447C_misfolding_acc  (endoplasmic reticulum)

8354. YLR447C ERAD sec Dsk2p Rad23p Uba1p complex (YLR447C_ERAD7C_sec_Dsk2p_Rad23p_Uba1p_complex)
   YLR447C_misf_G6 → YLR447C_misfolding  (cytoplasm)

8355. YLR447C_degradation_misfolding_c
   YLR447C_misfolding → YLR447C_subunit  (cytoplasm)

8356. r_YLR447C_subunit_degradation
   448 H2O + 448 ATP + YLR447C_subunit → 448 H+ + 448 phosphate + 28 L-glutamate + 9 L-methionine + 20 L-alanine + 16 L-glutamine + 448 ADP + 24 L-aspartate + 16 L-glycine + 15 L-arginine + 22 L-asparagine + 24 L-serine + 6 L-cysteine + 5 L-histidine + 24 L-isoleucine + 9 L-proline + 22 L-threonine + 4 L-tryptophan + 21 L-tyrosine + 38 L-leucine + 12 L-lysine + 17 L-phenylalanine + 14 L-valine  (cytoplasm)

8357. YLR447C_s_COPII_normal_ERGL1A_sec_Sec12p_Sar1p_Sec23p_Sec24p_Erv29p_Bet1p_Bos1p_complex Pre budding complex forming for soluble proteins (YLR447C_COPII_normal_ERGL1A_sec_Sec12p_Sar1p_Sec23p_Sec24p_Erv29p_Bet1p_Bos1p_complex)
   H2O + GTP + YLR447C → H+ + phosphate + GDP + YLR447C_COP_coated  (endoplasmic reticulum)

8358. YLR447C Mature (YLR447C_Mature)
   YLR447C → YLR447C_mature  (Golgi)

8359. YLR450W_degradation_misfolding_c
   YLR450W_misfolding → YLR450W_subunit  (cytoplasm)

8360. r_YLR450W_subunit_degradation
   1331 H2O + 1331 ATP + YLR450W_subunit → 1331 H+ + 1331 phosphate + 51 L-glutamate + 25 L-methionine + 75 L-alanine + 29 L-glutamine + 1331 ADP + 44 L-aspartate + 54 L-glycine + 36 L-arginine + 55 L-asparagine + 97 L-serine + 18 L-cysteine + 20 L-histidine + 81 L-isoleucine + 41 L-proline + 61 L-threonine + 7 L-tryptophan + 42 L-tyrosine + 118 L-leucine + 57 L-lysine + 42 L-phenylalanine + 72 L-valine  (cytoplasm)

8361. YLR450W M8 GLNG Golgi N linked glycosylation I sec Och1p complex (YLR450W_GLNG_Golgi_N_linked_glycosylation_I_sec_Och1p_complex)
   2 GDP-alpha-D-mannose + YLR450W_M8 → 2 GDP + YLR450W_M8_GNG_G1  (Golgi)

8362. YLR450W M8 GLNG Golgi N linked glycosylation II sec MPOLI complex (YLR450W_GLNG_Golgi_N_linked_glycosylation_II_sec_MPOLI_complex)
   18 GDP-alpha-D-mannose + YLR450W_M8_GNG_G1 → 18 GDP + YLR450W_M8_GNG_G2  (Golgi)

8363. YLR450W M8 GLNG Golgi N linked glycosylation III sec MPoLII complex (YLR450W_GLNG_Golgi_N_linked_glycosylation_III_sec_MPoLII_complex)
   60 GDP-alpha-D-mannose + YLR450W_M8_GNG_G2 → 60 GDP + YLR450W_M8_GNG_G3  (Golgi)

8364. YLR450W M8 GLNG Golgi N linked glycosylation II sec Mnn1p Mnn2p Mnn5p complex (YLR450W_GLNG_Golgi_N_linked_glycosylation_II_sec_Mnn1p_Mnn2p_Mnn5p_complex)
   2 GDP-alpha-D-mannose + YLR450W_M8_GNG_G3 → 2 GDP + YLR450W_M8_GNG_G4  (Golgi)

8365. YLR450W_M8_GNG_G4 Mature (YLR450W_Mature)
   YLR450W_M8_GNG_G4 → YLR450W_M8_GNG_G4_mature  (Golgi)

8366. YML004C folding into n (YML004C_folding_n)
   YML004C_peptide → YML004C_folding  (nucleus)

8367. YML004C Misfolding (YML004C_misfold_n)
   YML004C_folding → YML004C_misfolding  (nucleus)

8368. YML004C Misfolding (YML004C_degradation_misfolding_n)
   YML004C_misfolding → YML004C_subunit  (nucleus)

8369. YML008C folding into m (YML008C_folding_m)
   YML008C_peptide → YML008C_folding  (mitochondrion)

8370. YML008C Misfolding (YML008C_misfold_m)
   YML008C_folding → YML008C_misfolding  (mitochondrion)

8371. YML008C Misfolding (YML008C_degradation_misfolding_m)
   YML008C_misfolding → YML008C_subunit  (mitochondrion)

8372. YML042W folding into m (YML042W_folding_m)
   YML042W_peptide → YML042W_folding  (mitochondrion)

8373. YML042W Misfolding (YML042W_misfold_m)
   YML042W_folding → YML042W_misfolding  (mitochondrion)

8374. YML042W Misfolding (YML042W_degradation_misfolding_m)
   YML042W_misfolding → YML042W_subunit  (mitochondrion)

8375. YML054C folding into m (YML054C_folding_m)
   YML054C_peptide → YML054C_folding  (mitochondrion)

8376. YML054C Misfolding (YML054C_misfold_m)
   YML054C_folding → YML054C_misfolding  (mitochondrion)

8377. YML054C Misfolding (YML054C_degradation_misfolding_m)
   YML054C_misfolding → YML054C_subunit  (mitochondrion)

8378. YML059C ERAD misfold sec Kar2p complex (YML059C_misfold_ERAD_sec_Kar2p_complex)
   42 H2O + 42 ATP + YML059C → 42 H+ + 42 phosphate + 42 ADP + YML059C_misf  (endoplasmic reticulum)

8379. YML059C_ERAD2B
   YML059C_misf → YML059C_misf_G1  (endoplasmic reticulum)

8380. YML059C_ER no real function3 (YML059C_ERAD3B)
   YML059C_misf_G1 → YML059C_misf_G2  (endoplasmic reticulum)

8381. YML059C_ER no real function4 (YML059C_ERAD4B)
   YML059C_misf_G2 → YML059C_misf_G3  (endoplasmic reticulum)

8382. YML059C_GPImisfoldII (YML059C_ERAD5B)
   YML059C_misf_G3 → YML059C_misf_G4  (endoplasmic reticulum)

8383. YML059C sec Cue1p Ubc6p Ubc7p Hrd1p Hrd3p Der1p complex (YML059C_ERADM_sec_Cue1p_Ubc6p_Ubc7p_Hrd1p_Hrd3p_Der1p_complex)
   YML059C_misf_G4 → YML059C_misf_G5  (endoplasmic reticulum)

8384. YML059C_ERADM2_sec_Cue1p_Ubc6p_Ubc7p_Doa10p_complex
   YML059C_misf_G4 → YML059C_misf_G5  (endoplasmic reticulum)

8385. YML059C_cycle_accumulation
   YML059C_misf → YML059C_misf2  (endoplasmic reticulum)

8386. YML059C cycle accumulation sec acc kar2p complex (YML059C_cycle_accumulation_sec_acc_Kar2p_complex)
   420 H2O + 420 ATP + YML059C_misf2 → 420 H+ + 420 phosphate + 420 ADP + YML059C_misfolding_acc  (endoplasmic reticulum)

8387. YML059C ERAD sec Dsk2p Rad23p Uba1p complex (YML059C_ERAD7C_sec_Dsk2p_Rad23p_Uba1p_complex)
   YML059C_misf_G6 → YML059C_misfolding  (cytoplasm)

8388. YML059C_degradation_misfolding_c
   YML059C_misfolding → YML059C_subunit  (cytoplasm)

8389. r_YML059C_subunit_degradation
   2182 H2O + 2182 ATP + YML059C_subunit → 2182 H+ + 2182 phosphate + 85 L-glutamate + 38 L-methionine + 85 L-alanine + 60 L-glutamine + 2182 ADP + 79 L-aspartate + 95 L-glycine + 74 L-arginine + 100 L-asparagine + 203 L-serine + 10 L-cysteine + 50 L-histidine + 105 L-isoleucine + 78 L-proline + 119 L-threonine + 16 L-tryptophan + 57 L-tyrosine + 169 L-leucine + 94 L-lysine + 71 L-phenylalanine + 92 L-valine  (cytoplasm)

8390. YML059C_COPII_TransM_ERGL1B_sec_Sec12p_Sar1p_Sec23p_Sec24p_Bet1p_Bos1p_complex Pre budding complex forming for soluble proteins (YML059C_COPII_TransM_ERGL1B_sec_Sec12p_Sar1p_Sec23p_Sec24p_Bet1p_Bos1p_complex)
   H2O + GTP + YML059C → H+ + phosphate + GDP + YML059C_COP_coated  (endoplasmic reticulum)

8391. YML059C Mature (YML059C_Mature)
   YML059C → YML059C_mature  (Golgi)

8392. YML075C_degradation_misfolding_c
   YML075C_misfolding → YML075C_subunit  (cytoplasm)

8393. r_YML075C_subunit_degradation
   1342 H2O + 1342 ATP + YML075C_subunit → 1342 H+ + 1342 phosphate + 55 L-glutamate + 24 L-methionine + 88 L-alanine + 25 L-glutamine + 1342 ADP + 47 L-aspartate + 59 L-glycine + 41 L-arginine + 49 L-asparagine + 99 L-serine + 17 L-cysteine + 18 L-histidine + 67 L-isoleucine + 36 L-proline + 63 L-threonine + 8 L-tryptophan + 32 L-tyrosine + 111 L-leucine + 62 L-lysine + 45 L-phenylalanine + 88 L-valine  (cytoplasm)

8394. YML075C M8 GLNG Golgi N linked glycosylation I sec Och1p complex (YML075C_GLNG_Golgi_N_linked_glycosylation_I_sec_Och1p_complex)
   6 GDP-alpha-D-mannose + YML075C_M8 → 6 GDP + YML075C_M8_GNG_G1  (Golgi)

8395. YML075C M8 GLNG Golgi N linked glycosylation II sec MPOLI complex (YML075C_GLNG_Golgi_N_linked_glycosylation_II_sec_MPOLI_complex)
   54 GDP-alpha-D-mannose + YML075C_M8_GNG_G1 → 54 GDP + YML075C_M8_GNG_G2  (Golgi)

8396. YML075C M8 GLNG Golgi N linked glycosylation III sec MPoLII complex (YML075C_GLNG_Golgi_N_linked_glycosylation_III_sec_MPoLII_complex)
   180 GDP-alpha-D-mannose + YML075C_M8_GNG_G2 → 180 GDP + YML075C_M8_GNG_G3  (Golgi)

8397. YML075C M8 GLNG Golgi N linked glycosylation II sec Mnn1p Mnn2p Mnn5p complex (YML075C_GLNG_Golgi_N_linked_glycosylation_II_sec_Mnn1p_Mnn2p_Mnn5p_complex)
   6 GDP-alpha-D-mannose + YML075C_M8_GNG_G3 → 6 GDP + YML075C_M8_GNG_G4  (Golgi)

8398. YML075C_M8_GNG_G4 Mature (YML075C_Mature)
   YML075C_M8_GNG_G4 → YML075C_M8_GNG_G4_mature  (Golgi)

8399. YML081C_A folding into m (YML081C_A_folding_m)
   YML081C_A_peptide → YML081C_A_folding  (mitochondrion)

8400. YML081C_A Misfolding (YML081C_A_misfold_m)
   YML081C_A_folding → YML081C_A_misfolding  (mitochondrion)

8401. YML081C_A Misfolding (YML081C_A_degradation_misfolding_m)
   YML081C_A_misfolding → YML081C_A_subunit  (mitochondrion)

8402. YML082W folding into n (YML082W_folding_n)
   YML082W_peptide → YML082W_folding  (nucleus)

8403. YML082W Misfolding (YML082W_misfold_n)
   YML082W_folding → YML082W_misfolding  (nucleus)

8404. YML082W Misfolding (YML082W_degradation_misfolding_n)
   YML082W_misfolding → YML082W_subunit  (nucleus)

8405. YML086C folding into m (YML086C_folding_m)
   YML086C_peptide → YML086C_folding  (mitochondrion)

8406. YML086C Misfolding (YML086C_misfold_m)
   YML086C_folding → YML086C_misfolding  (mitochondrion)

8407. YML086C Misfolding (YML086C_degradation_misfolding_m)
   YML086C_misfolding → YML086C_subunit  (mitochondrion)

8408. YML106W folding into n (YML106W_folding_n)
   YML106W_peptide → YML106W_folding  (nucleus)

8409. YML106W Misfolding (YML106W_misfold_n)
   YML106W_folding → YML106W_misfolding  (nucleus)

8410. YML106W Misfolding (YML106W_degradation_misfolding_n)
   YML106W_misfolding → YML106W_subunit  (nucleus)

8411. YML110C folding into m (YML110C_folding_m)
   YML110C_peptide → YML110C_folding  (mitochondrion)

8412. YML110C Misfolding (YML110C_misfold_m)
   YML110C_folding → YML110C_misfolding  (mitochondrion)

8413. YML110C Misfolding (YML110C_degradation_misfolding_m)
   YML110C_misfolding → YML110C_subunit  (mitochondrion)

8414. YML120C folding into m (YML120C_folding_m)
   YML120C_peptide → YML120C_folding  (mitochondrion)

8415. YML120C Misfolding (YML120C_misfold_m)
   YML120C_folding → YML120C_misfolding  (mitochondrion)

8416. YML120C Misfolding (YML120C_degradation_misfolding_m)
   YML120C_misfolding → YML120C_subunit  (mitochondrion)

8417. YML123C ERAD misfold sec Kar2p complex (YML123C_misfold_ERAD_sec_Kar2p_complex)
   15 H2O + 15 ATP + YML123C → 15 H+ + 15 phosphate + 15 ADP + YML123C_misf  (endoplasmic reticulum)

8418. YML123C_ERAD2B
   YML123C_misf → YML123C_misf_G1  (endoplasmic reticulum)

8419. YML123C_ER no real function3 (YML123C_ERAD3B)
   YML123C_misf_G1 → YML123C_misf_G2  (endoplasmic reticulum)

8420. YML123C_ER no real function4 (YML123C_ERAD4B)
   YML123C_misf_G2 → YML123C_misf_G3  (endoplasmic reticulum)

8421. YML123C_GPImisfoldII (YML123C_ERAD5B)
   YML123C_misf_G3 → YML123C_misf_G4  (endoplasmic reticulum)

8422. YML123C_Survaliancecplx formation of misfoled protein_Yos9p_Hrd3p_Hrd1p_Usa1p_Der1p (YML123C_ERADL_sec_Cue1p_Ubc6p_Ubc7p_Yos9p_Hrd1p_Hrd3p_Der1p_Usa1p_complex)
   YML123C_misf_G4 → YML123C_misf_G5  (endoplasmic reticulum)

8423. YML123C_cycle_accumulation
   YML123C_misf → YML123C_misf2  (endoplasmic reticulum)

8424. YML123C cycle accumulation sec acc kar2p complex (YML123C_cycle_accumulation_sec_acc_Kar2p_complex)
   150 H2O + 150 ATP + YML123C_misf2 → 150 H+ + 150 phosphate + 150 ADP + YML123C_misfolding_acc  (endoplasmic reticulum)

8425. YML123C ERAD sec Dsk2p Rad23p Uba1p complex (YML123C_ERAD7C_sec_Dsk2p_Rad23p_Uba1p_complex)
   YML123C_misf_G6 → YML123C_misfolding  (cytoplasm)

8426. YML123C_degradation_misfolding_c
   YML123C_misfolding → YML123C_subunit  (cytoplasm)

8427. r_YML123C_subunit_degradation
   763 H2O + 763 ATP + YML123C_subunit → 763 H+ + 763 phosphate + 28 L-glutamate + 14 L-methionine + 52 L-alanine + 20 L-glutamine + 763 ADP + 27 L-aspartate + 54 L-glycine + 20 L-arginine + 23 L-asparagine + 35 L-serine + 12 L-cysteine + 18 L-histidine + 54 L-isoleucine + 19 L-proline + 39 L-threonine + 9 L-tryptophan + 20 L-tyrosine + 58 L-leucine + 25 L-lysine + 30 L-phenylalanine + 31 L-valine  (cytoplasm)

8428. YML123C_COPII_TransM_ERGL1B_sec_Sec12p_Sar1p_Sec23p_Sec24p_Bet1p_Bos1p_complex Pre budding complex forming for soluble proteins (YML123C_COPII_TransM_ERGL1B_sec_Sec12p_Sar1p_Sec23p_Sec24p_Bet1p_Bos1p_complex)
   H2O + GTP + YML123C → H+ + phosphate + GDP + YML123C_COP_coated  (endoplasmic reticulum)

8429. YML123C Mature (YML123C_Mature)
   YML123C → YML123C_mature  (Golgi)

8430. YML125C ERAD misfold sec Kar2p complex (YML125C_misfold_ERAD_sec_Kar2p_complex)
   8 H2O + 8 ATP + YML125C → 8 H+ + 8 phosphate + 8 ADP + YML125C_misf  (endoplasmic reticulum)

8431. YML125C_ERAD2B
   YML125C_misf → YML125C_misf_G1  (endoplasmic reticulum)

8432. YML125C_ER no real function3 (YML125C_ERAD3B)
   YML125C_misf_G1 → YML125C_misf_G2  (endoplasmic reticulum)

8433. YML125C_ER no real function4 (YML125C_ERAD4B)
   YML125C_misf_G2 → YML125C_misf_G3  (endoplasmic reticulum)

8434. YML125C_GPImisfoldII (YML125C_ERAD5B)
   YML125C_misf_G3 → YML125C_misf_G4  (endoplasmic reticulum)

8435. YML125C_Survaliancecplx formation of misfoled protein_Yos9p_Hrd3p_Hrd1p_Usa1p_Der1p (YML125C_ERADL_sec_Cue1p_Ubc6p_Ubc7p_Yos9p_Hrd1p_Hrd3p_Der1p_Usa1p_complex)
   YML125C_misf_G4 → YML125C_misf_G5  (endoplasmic reticulum)

8436. YML125C_cycle_accumulation
   YML125C_misf → YML125C_misf2  (endoplasmic reticulum)

8437. YML125C cycle accumulation sec acc kar2p complex (YML125C_cycle_accumulation_sec_acc_Kar2p_complex)
   80 H2O + 80 ATP + YML125C_misf2 → 80 H+ + 80 phosphate + 80 ADP + YML125C_misfolding_acc  (endoplasmic reticulum)

8438. YML125C ERAD sec Dsk2p Rad23p Uba1p complex (YML125C_ERAD7C_sec_Dsk2p_Rad23p_Uba1p_complex)
   YML125C_misf_G6 → YML125C_misfolding  (cytoplasm)

8439. YML125C_degradation_misfolding_c
   YML125C_misfolding → YML125C_subunit  (cytoplasm)

8440. r_YML125C_subunit_degradation
   378 H2O + 378 ATP + YML125C_subunit → 378 H+ + 378 phosphate + 17 L-glutamate + 6 L-methionine + 15 L-alanine + 7 L-glutamine + 378 ADP + 19 L-aspartate + 20 L-glycine + 13 L-arginine + 13 L-asparagine + 21 L-serine + L-cysteine + 6 L-histidine + 19 L-isoleucine + 14 L-proline + 15 L-threonine + 4 L-tryptophan + 19 L-tyrosine + 32 L-leucine + 18 L-lysine + 9 L-phenylalanine + 24 L-valine  (cytoplasm)

8441. YML125C_COPII_TransM_ERGL1B_sec_Sec12p_Sar1p_Sec23p_Sec24p_Bet1p_Bos1p_complex Pre budding complex forming for soluble proteins (YML125C_COPII_TransM_ERGL1B_sec_Sec12p_Sar1p_Sec23p_Sec24p_Bet1p_Bos1p_complex)
   H2O + GTP + YML125C → H+ + phosphate + GDP + YML125C_COP_coated  (endoplasmic reticulum)

8442. YML125C Mature (YML125C_Mature)
   YML125C → YML125C_mature  (Golgi)

8443. YML126C folding into n (YML126C_folding_n)
   YML126C_peptide → YML126C_folding  (nucleus)

8444. YML126C Misfolding (YML126C_misfold_n)
   YML126C_folding → YML126C_misfolding  (nucleus)

8445. YML126C Misfolding (YML126C_degradation_misfolding_n)
   YML126C_misfolding → YML126C_subunit  (nucleus)

8446. YML130C_DSB_PDI_BIP_NEFS_complex Formation of folding complex with Kar2ATP and disulfide bond formation (YML130C_DSB_sec_BIP_NEFS_complex)
   14.1 H2O + 14.1 ATP + YML130C → 14.1 H+ + 14.1 phosphate + 14.1 ADP + YML130C_Kar2ATPcplx  (endoplasmic reticulum)

8447. YML130C_degradation_misfolding_c
   YML130C_misfolding → YML130C_subunit  (cytoplasm)

8448. r_YML130C_subunit_degradation
   708 H2O + 708 ATP + YML130C_subunit → 708 H+ + 708 phosphate + 34 L-glutamate + 10 L-methionine + 27 L-alanine + 18 L-glutamine + 708 ADP + 43 L-aspartate + 23 L-glycine + 21 L-arginine + 49 L-asparagine + 35 L-serine + 13 L-cysteine + 6 L-histidine + 33 L-isoleucine + 14 L-proline + 33 L-threonine + 11 L-tryptophan + 21 L-tyrosine + 46 L-leucine + 45 L-lysine + 36 L-phenylalanine + 28 L-valine  (cytoplasm)

8449. YML130C DSB M8 GLNG Golgi N linked glycosylation I sec Och1p complex (YML130C_GLNG_Golgi_N_linked_glycosylation_I_sec_Och1p_complex)
   9 GDP-alpha-D-mannose + YML130C_DSB_M8 → 9 GDP + YML130C_DSB_M8_GNG_G1  (Golgi)

8450. YML130C DSB M8 GLNG Golgi N linked glycosylation II sec MPOLI complex (YML130C_GLNG_Golgi_N_linked_glycosylation_II_sec_MPOLI_complex)
   81 GDP-alpha-D-mannose + YML130C_DSB_M8_GNG_G1 → 81 GDP + YML130C_DSB_M8_GNG_G2  (Golgi)

8451. YML130C DSB M8 GLNG Golgi N linked glycosylation III sec MPoLII complex (YML130C_GLNG_Golgi_N_linked_glycosylation_III_sec_MPoLII_complex)
   270 GDP-alpha-D-mannose + YML130C_DSB_M8_GNG_G2 → 270 GDP + YML130C_DSB_M8_GNG_G3  (Golgi)

8452. YML130C DSB M8 GLNG Golgi N linked glycosylation II sec Mnn1p Mnn2p Mnn5p complex (YML130C_GLNG_Golgi_N_linked_glycosylation_II_sec_Mnn1p_Mnn2p_Mnn5p_complex)
   9 GDP-alpha-D-mannose + YML130C_DSB_M8_GNG_G3 → 9 GDP + YML130C_DSB_M8_GNG_G4  (Golgi)

8453. YML130C_DSB_M8_GNG_G4 Mature (YML130C_Mature)
   YML130C_DSB_M8_GNG_G4 → YML130C_DSB_M8_GNG_G4_mature  (Golgi)

8454. YMR006C_GPI_the luminal part of the protein is attached to a GPI anchor via a phosphoethanolaminethe luminal part of the protein is attached to a GPI anchor via a phosphoethanolamine_GPIR_complex (YMR006C_GPIRI_sec_GPIR_complex)
   6-O-2-O-((2-aminoethyl)phosphoryl)-alpha-D-mannosyl-(1-2)-{alpha-D-mannosyl-2-O-((2-aminoethyl)phosphoryl)-(1-2)-alpha-D-mannosyl-(1-6)-2-O-((2-aminoethyl)phosphoryl)-alpha-D-mannosyl-(1-4)-alpha-D-glucosaminyl}-O-acyl-1-phosphatidyl-1D-myo-inositol + YMR006C → H2O + YMR006C_GPI_G1  (endoplasmic reticulum)

8455. YMR006C_GPI_removal of the unsaturated acyl chain at the sn-2 position of diacylglycerol to form lyso-GPI_Per1p (YMR006C_GPIRIII_sec_Per1p_complex)
   H2O + YMR006C_GPI_G2 → oleate + YMR006C_GPI_G3  (endoplasmic reticulum)

8456. YMR006C_GPI_C26 saturated acyl chain is transferred to the sn-2 position_Gup1p (YMR006C_GPIRIV_sec_Gup1p_complex)
   hexacosanoyl-CoA + YMR006C_GPI_G3 → H+ + CoA + YMR006C_GPI_G4  (endoplasmic reticulum)

8457. YMR006C_degradation_misfolding_c
   YMR006C_misfolding → YMR006C_subunit  (cytoplasm)

8458. r_YMR006C_subunit_degradation
   893 H2O + 893 ATP + YMR006C_subunit → 893 H+ + 893 phosphate + 25 L-glutamate + 14 L-methionine + 55 L-alanine + 12 L-glutamine + 893 ADP + 44 L-aspartate + 52 L-glycine + 17 L-arginine + 60 L-asparagine + 93 L-serine + 10 L-cysteine + 4 L-histidine + 35 L-isoleucine + 27 L-proline + 64 L-threonine + 11 L-tryptophan + 23 L-tyrosine + 59 L-leucine + 24 L-lysine + 29 L-phenylalanine + 30 L-valine  (cytoplasm)

8459. YMR006C GPI G6 M8 GLNG Golgi N linked glycosylation I sec Och1p complex (YMR006C_GLNG_Golgi_N_linked_glycosylation_I_sec_Och1p_complex)
   25 GDP-alpha-D-mannose + YMR006C_GPI_G6_M8 → 25 GDP + YMR006C_GPI_G6_M8_GNG_G1  (Golgi)

8460. YMR006C GPI G6 M8 GLNG Golgi N linked glycosylation II sec MPOLI complex (YMR006C_GLNG_Golgi_N_linked_glycosylation_II_sec_MPOLI_complex)
   225 GDP-alpha-D-mannose + YMR006C_GPI_G6_M8_GNG_G1 → 225 GDP + YMR006C_GPI_G6_M8_GNG_G2  (Golgi)

8461. YMR006C GPI G6 M8 GLNG Golgi N linked glycosylation III sec MPoLII complex (YMR006C_GLNG_Golgi_N_linked_glycosylation_III_sec_MPoLII_complex)
   750 GDP-alpha-D-mannose + YMR006C_GPI_G6_M8_GNG_G2 → 750 GDP + YMR006C_GPI_G6_M8_GNG_G3  (Golgi)

8462. YMR006C GPI G6 M8 GLNG Golgi N linked glycosylation II sec Mnn1p Mnn2p Mnn5p complex (YMR006C_GLNG_Golgi_N_linked_glycosylation_II_sec_Mnn1p_Mnn2p_Mnn5p_complex)
   25 GDP-alpha-D-mannose + YMR006C_GPI_G6_M8_GNG_G3 → 25 GDP + YMR006C_GPI_G6_M8_GNG_G4  (Golgi)

8463. YMR006C_GPI_G6_M8_GNG_G4 Mature (YMR006C_Mature)
   YMR006C_GPI_G6_M8_GNG_G4 → YMR006C_GPI_G6_M8_GNG_G4_mature  (Golgi)

8464. YMR008C_GPI_the luminal part of the protein is attached to a GPI anchor via a phosphoethanolaminethe luminal part of the protein is attached to a GPI anchor via a phosphoethanolamine_GPIR_complex (YMR008C_GPIRI_sec_GPIR_complex)
   6-O-2-O-((2-aminoethyl)phosphoryl)-alpha-D-mannosyl-(1-2)-{alpha-D-mannosyl-2-O-((2-aminoethyl)phosphoryl)-(1-2)-alpha-D-mannosyl-(1-6)-2-O-((2-aminoethyl)phosphoryl)-alpha-D-mannosyl-(1-4)-alpha-D-glucosaminyl}-O-acyl-1-phosphatidyl-1D-myo-inositol + YMR008C → H2O + YMR008C_GPI_G1  (endoplasmic reticulum)

8465. YMR008C_GPI_removal of the unsaturated acyl chain at the sn-2 position of diacylglycerol to form lyso-GPI_Per1p (YMR008C_GPIRIII_sec_Per1p_complex)
   H2O + YMR008C_GPI_G2 → oleate + YMR008C_GPI_G3  (endoplasmic reticulum)

8466. YMR008C_GPI_C26 saturated acyl chain is transferred to the sn-2 position_Gup1p (YMR008C_GPIRIV_sec_Gup1p_complex)
   hexacosanoyl-CoA + YMR008C_GPI_G3 → H+ + CoA + YMR008C_GPI_G4  (endoplasmic reticulum)

8467. YMR008C_degradation_misfolding_c
   YMR008C_misfolding → YMR008C_subunit  (cytoplasm)

8468. r_YMR008C_subunit_degradation
   834 H2O + 834 ATP + YMR008C_subunit → 834 H+ + 834 phosphate + 21 L-glutamate + 10 L-methionine + 56 L-alanine + 15 L-glutamine + 834 ADP + 47 L-aspartate + 51 L-glycine + 19 L-arginine + 60 L-asparagine + 71 L-serine + 9 L-cysteine + 6 L-histidine + 31 L-isoleucine + 24 L-proline + 46 L-threonine + 13 L-tryptophan + 19 L-tyrosine + 59 L-leucine + 21 L-lysine + 35 L-phenylalanine + 30 L-valine  (cytoplasm)

8469. YMR008C GPI G6 M8 GLNG Golgi N linked glycosylation I sec Och1p complex (YMR008C_GLNG_Golgi_N_linked_glycosylation_I_sec_Och1p_complex)
   19 GDP-alpha-D-mannose + YMR008C_GPI_G6_M8 → 19 GDP + YMR008C_GPI_G6_M8_GNG_G1  (Golgi)

8470. YMR008C GPI G6 M8 GLNG Golgi N linked glycosylation II sec MPOLI complex (YMR008C_GLNG_Golgi_N_linked_glycosylation_II_sec_MPOLI_complex)
   171 GDP-alpha-D-mannose + YMR008C_GPI_G6_M8_GNG_G1 → 171 GDP + YMR008C_GPI_G6_M8_GNG_G2  (Golgi)

8471. YMR008C GPI G6 M8 GLNG Golgi N linked glycosylation III sec MPoLII complex (YMR008C_GLNG_Golgi_N_linked_glycosylation_III_sec_MPoLII_complex)
   570 GDP-alpha-D-mannose + YMR008C_GPI_G6_M8_GNG_G2 → 570 GDP + YMR008C_GPI_G6_M8_GNG_G3  (Golgi)

8472. YMR008C GPI G6 M8 GLNG Golgi N linked glycosylation II sec Mnn1p Mnn2p Mnn5p complex (YMR008C_GLNG_Golgi_N_linked_glycosylation_II_sec_Mnn1p_Mnn2p_Mnn5p_complex)
   19 GDP-alpha-D-mannose + YMR008C_GPI_G6_M8_GNG_G3 → 19 GDP + YMR008C_GPI_G6_M8_GNG_G4  (Golgi)

8473. YMR008C_GPI_G6_M8_GNG_G4 Mature (YMR008C_Mature)
   YMR008C_GPI_G6_M8_GNG_G4 → YMR008C_GPI_G6_M8_GNG_G4_mature  (Golgi)

8474. YMR011W_degradation_misfolding_c
   YMR011W_misfolding → YMR011W_subunit  (cytoplasm)

8475. r_YMR011W_subunit_degradation
   703 H2O + 703 ATP + YMR011W_subunit → 703 H+ + 703 phosphate + 24 L-glutamate + 21 L-methionine + 36 L-alanine + 15 L-glutamine + 703 ADP + 14 L-aspartate + 53 L-glycine + 20 L-arginine + 19 L-asparagine + 44 L-serine + 11 L-cysteine + 2 L-histidine + 48 L-isoleucine + 17 L-proline + 35 L-threonine + 10 L-tryptophan + 24 L-tyrosine + 37 L-leucine + 24 L-lysine + 43 L-phenylalanine + 45 L-valine  (cytoplasm)

8476. YMR011W M8 GLNG Golgi N linked glycosylation I sec Och1p complex (YMR011W_GLNG_Golgi_N_linked_glycosylation_I_sec_Och1p_complex)
   GDP-alpha-D-mannose + YMR011W_M8 → GDP + YMR011W_M8_GNG_G1  (Golgi)

8477. YMR011W M8 GLNG Golgi N linked glycosylation II sec MPOLI complex (YMR011W_GLNG_Golgi_N_linked_glycosylation_II_sec_MPOLI_complex)
   9 GDP-alpha-D-mannose + YMR011W_M8_GNG_G1 → 9 GDP + YMR011W_M8_GNG_G2  (Golgi)

8478. YMR011W M8 GLNG Golgi N linked glycosylation III sec MPoLII complex (YMR011W_GLNG_Golgi_N_linked_glycosylation_III_sec_MPoLII_complex)
   30 GDP-alpha-D-mannose + YMR011W_M8_GNG_G2 → 30 GDP + YMR011W_M8_GNG_G3  (Golgi)

8479. YMR011W M8 GLNG Golgi N linked glycosylation II sec Mnn1p Mnn2p Mnn5p complex (YMR011W_GLNG_Golgi_N_linked_glycosylation_II_sec_Mnn1p_Mnn2p_Mnn5p_complex)
   GDP-alpha-D-mannose + YMR011W_M8_GNG_G3 → GDP + YMR011W_M8_GNG_G4  (Golgi)

8480. YMR011W_M8_GNG_G4 Mature (YMR011W_Mature)
   YMR011W_M8_GNG_G4 → YMR011W_M8_GNG_G4_mature  (Golgi)

8481. YMR013C ERAD misfold sec Kar2p complex (YMR013C_misfold_ERAD_sec_Kar2p_complex)
   13 H2O + 13 ATP + YMR013C → 13 H+ + 13 phosphate + 13 ADP + YMR013C_misf  (endoplasmic reticulum)

8482. YMR013C_ERAD2B
   YMR013C_misf → YMR013C_misf_G1  (endoplasmic reticulum)

8483. YMR013C_ER no real function3 (YMR013C_ERAD3B)
   YMR013C_misf_G1 → YMR013C_misf_G2  (endoplasmic reticulum)

8484. YMR013C_ER no real function4 (YMR013C_ERAD4B)
   YMR013C_misf_G2 → YMR013C_misf_G3  (endoplasmic reticulum)

8485. YMR013C_GPImisfoldII (YMR013C_ERAD5B)
   YMR013C_misf_G3 → YMR013C_misf_G4  (endoplasmic reticulum)

8486. YMR013C sec Cue1p Ubc6p Ubc7p Hrd1p Hrd3p Der1p complex (YMR013C_ERADM_sec_Cue1p_Ubc6p_Ubc7p_Hrd1p_Hrd3p_Der1p_complex)
   YMR013C_misf_G4 → YMR013C_misf_G5  (endoplasmic reticulum)

8487. YMR013C_ERADM2_sec_Cue1p_Ubc6p_Ubc7p_Doa10p_complex
   YMR013C_misf_G4 → YMR013C_misf_G5  (endoplasmic reticulum)

8488. YMR013C_cycle_accumulation
   YMR013C_misf → YMR013C_misf2  (endoplasmic reticulum)

8489. YMR013C cycle accumulation sec acc kar2p complex (YMR013C_cycle_accumulation_sec_acc_Kar2p_complex)
   130 H2O + 130 ATP + YMR013C_misf2 → 130 H+ + 130 phosphate + 130 ADP + YMR013C_misfolding_acc  (endoplasmic reticulum)

8490. YMR013C ERAD sec Dsk2p Rad23p Uba1p complex (YMR013C_ERAD7C_sec_Dsk2p_Rad23p_Uba1p_complex)
   YMR013C_misf_G6 → YMR013C_misfolding  (cytoplasm)

8491. YMR013C_degradation_misfolding_c
   YMR013C_misfolding → YMR013C_subunit  (cytoplasm)

8492. r_YMR013C_subunit_degradation
   674 H2O + 674 ATP + YMR013C_subunit → 674 H+ + 674 phosphate + 16 L-glutamate + 13 L-methionine + 17 L-alanine + 15 L-glutamine + 674 ADP + 17 L-aspartate + 26 L-glycine + 18 L-arginine + 24 L-asparagine + 45 L-serine + 8 L-cysteine + 8 L-histidine + 68 L-isoleucine + 17 L-proline + 33 L-threonine + 7 L-tryptophan + 16 L-tyrosine + 81 L-leucine + 25 L-lysine + 37 L-phenylalanine + 29 L-valine  (cytoplasm)

8493. YMR013C_COPII_TransM_ERGL1B_sec_Sec12p_Sar1p_Sec23p_Sec24p_Bet1p_Bos1p_complex Pre budding complex forming for soluble proteins (YMR013C_COPII_TransM_ERGL1B_sec_Sec12p_Sar1p_Sec23p_Sec24p_Bet1p_Bos1p_complex)
   H2O + GTP + YMR013C → H+ + phosphate + GDP + YMR013C_COP_coated  (endoplasmic reticulum)

8494. YMR013C Mature (YMR013C_Mature)
   YMR013C → YMR013C_mature  (Golgi)

8495. YMR015C ERAD misfold sec Kar2p complex (YMR015C_misfold_ERAD_sec_Kar2p_complex)
   13 H2O + 13 ATP + YMR015C → 13 H+ + 13 phosphate + 13 ADP + YMR015C_misf  (endoplasmic reticulum)

8496. YMR015C_ERAD2B
   YMR015C_misf → YMR015C_misf_G1  (endoplasmic reticulum)

8497. YMR015C_ER no real function3 (YMR015C_ERAD3B)
   YMR015C_misf_G1 → YMR015C_misf_G2  (endoplasmic reticulum)

8498. YMR015C_ER no real function4 (YMR015C_ERAD4B)
   YMR015C_misf_G2 → YMR015C_misf_G3  (endoplasmic reticulum)

8499. YMR015C_GPImisfoldII (YMR015C_ERAD5B)
   YMR015C_misf_G3 → YMR015C_misf_G4  (endoplasmic reticulum)

8500. YMR015C_Survaliancecplx formation of misfoled protein_Yos9p_Hrd3p_Hrd1p_Usa1p_Der1p (YMR015C_ERADL_sec_Cue1p_Ubc6p_Ubc7p_Yos9p_Hrd1p_Hrd3p_Der1p_Usa1p_complex)
   YMR015C_misf_G4 → YMR015C_misf_G5  (endoplasmic reticulum)

8501. YMR015C_cycle_accumulation
   YMR015C_misf → YMR015C_misf2  (endoplasmic reticulum)

8502. YMR015C cycle accumulation sec acc kar2p complex (YMR015C_cycle_accumulation_sec_acc_Kar2p_complex)
   130 H2O + 130 ATP + YMR015C_misf2 → 130 H+ + 130 phosphate + 130 ADP + YMR015C_misfolding_acc  (endoplasmic reticulum)

8503. YMR015C ERAD sec Dsk2p Rad23p Uba1p complex (YMR015C_ERAD7C_sec_Dsk2p_Rad23p_Uba1p_complex)
   YMR015C_misf_G6 → YMR015C_misfolding  (cytoplasm)

8504. YMR015C_degradation_misfolding_c
   YMR015C_misfolding → YMR015C_subunit  (cytoplasm)

8505. r_YMR015C_subunit_degradation
   699 H2O + 699 ATP + YMR015C_subunit → 699 H+ + 699 phosphate + 29 L-glutamate + 17 L-methionine + 43 L-alanine + 16 L-glutamine + 699 ADP + 31 L-aspartate + 18 L-glycine + 16 L-arginine + 21 L-asparagine + 32 L-serine + 12 L-cysteine + 13 L-histidine + 35 L-isoleucine + 29 L-proline + 29 L-threonine + 9 L-tryptophan + 21 L-tyrosine + 50 L-leucine + 47 L-lysine + 32 L-phenylalanine + 39 L-valine  (cytoplasm)

8506. YMR015C_s_COPII_normal_ERGL1A_sec_Sec12p_Sar1p_Sec23p_Sec24p_Erv29p_Bet1p_Bos1p_complex Pre budding complex forming for soluble proteins (YMR015C_COPII_normal_ERGL1A_sec_Sec12p_Sar1p_Sec23p_Sec24p_Erv29p_Bet1p_Bos1p_complex)
   H2O + GTP + YMR015C → H+ + phosphate + GDP + YMR015C_COP_coated  (endoplasmic reticulum)

8507. YMR015C Mature (YMR015C_Mature)
   YMR015C → YMR015C_mature  (Golgi)

8508. YMR015C_mature_GLER3_final demand (YMR015C_GLER3_Final_demand)
   YMR015C_mature → YMR015C_folding  (endoplasmic reticulum)

8509. YMR054W ERAD misfold sec Kar2p complex (YMR054W_misfold_ERAD_sec_Kar2p_complex)
   22 H2O + 22 ATP + YMR054W → 22 H+ + 22 phosphate + 22 ADP + YMR054W_misf  (endoplasmic reticulum)

8510. YMR054W_ERAD2B
   YMR054W_misf → YMR054W_misf_G1  (endoplasmic reticulum)

8511. YMR054W_ER no real function3 (YMR054W_ERAD3B)
   YMR054W_misf_G1 → YMR054W_misf_G2  (endoplasmic reticulum)

8512. YMR054W_ER no real function4 (YMR054W_ERAD4B)
   YMR054W_misf_G2 → YMR054W_misf_G3  (endoplasmic reticulum)

8513. YMR054W_GPImisfoldII (YMR054W_ERAD5B)
   YMR054W_misf_G3 → YMR054W_misf_G4  (endoplasmic reticulum)

8514. YMR054W sec Cue1p Ubc6p Ubc7p Hrd1p Hrd3p Der1p complex (YMR054W_ERADM_sec_Cue1p_Ubc6p_Ubc7p_Hrd1p_Hrd3p_Der1p_complex)
   YMR054W_misf_G4 → YMR054W_misf_G5  (endoplasmic reticulum)

8515. YMR054W_ERADM2_sec_Cue1p_Ubc6p_Ubc7p_Doa10p_complex
   YMR054W_misf_G4 → YMR054W_misf_G5  (endoplasmic reticulum)

8516. YMR054W_cycle_accumulation
   YMR054W_misf → YMR054W_misf2  (endoplasmic reticulum)

8517. YMR054W cycle accumulation sec acc kar2p complex (YMR054W_cycle_accumulation_sec_acc_Kar2p_complex)
   220 H2O + 220 ATP + YMR054W_misf2 → 220 H+ + 220 phosphate + 220 ADP + YMR054W_misfolding_acc  (endoplasmic reticulum)

8518. YMR054W ERAD sec Dsk2p Rad23p Uba1p complex (YMR054W_ERAD7C_sec_Dsk2p_Rad23p_Uba1p_complex)
   YMR054W_misf_G6 → YMR054W_misfolding  (cytoplasm)

8519. YMR054W_degradation_misfolding_c
   YMR054W_misfolding → YMR054W_subunit  (cytoplasm)

8520. r_YMR054W_subunit_degradation
   1157 H2O + 1157 ATP + YMR054W_subunit → 1157 H+ + 1157 phosphate + 60 L-glutamate + 36 L-methionine + 50 L-alanine + 37 L-glutamine + 1157 ADP + 51 L-aspartate + 56 L-glycine + 39 L-arginine + 41 L-asparagine + 60 L-serine + 7 L-cysteine + 21 L-histidine + 62 L-isoleucine + 26 L-proline + 48 L-threonine + 15 L-tryptophan + 30 L-tyrosine + 98 L-leucine + 42 L-lysine + 56 L-phenylalanine + 56 L-valine  (cytoplasm)

8521. YMR054W_COPII_TransM_ERGL1B_sec_Sec12p_Sar1p_Sec23p_Sec24p_Bet1p_Bos1p_complex Pre budding complex forming for soluble proteins (YMR054W_COPII_TransM_ERGL1B_sec_Sec12p_Sar1p_Sec23p_Sec24p_Bet1p_Bos1p_complex)
   H2O + GTP + YMR054W → H+ + phosphate + GDP + YMR054W_COP_coated  (endoplasmic reticulum)

8522. YMR054W Mature (YMR054W_Mature)
   YMR054W → YMR054W_mature  (Golgi)

8523. YMR056C folding into m (YMR056C_folding_m)
   YMR056C_peptide → YMR056C_folding  (mitochondrion)

8524. YMR056C Misfolding (YMR056C_misfold_m)
   YMR056C_folding → YMR056C_misfolding  (mitochondrion)

8525. YMR056C Misfolding (YMR056C_degradation_misfolding_m)
   YMR056C_misfolding → YMR056C_subunit  (mitochondrion)

8526. YMR058W_degradation_misfolding_c
   YMR058W_misfolding → YMR058W_subunit  (cytoplasm)

8527. r_YMR058W_subunit_degradation
   799 H2O + 799 ATP + YMR058W_subunit → 799 H+ + 799 phosphate + 35 L-glutamate + 20 L-methionine + 27 L-alanine + 26 L-glutamine + 799 ADP + 51 L-aspartate + 35 L-glycine + 15 L-arginine + 44 L-asparagine + 27 L-serine + 6 L-cysteine + 25 L-histidine + 36 L-isoleucine + 28 L-proline + 57 L-threonine + 9 L-tryptophan + 28 L-tyrosine + 46 L-leucine + 21 L-lysine + 34 L-phenylalanine + 46 L-valine  (cytoplasm)

8528. YMR058W M8 GLNG Golgi N linked glycosylation I sec Och1p complex (YMR058W_GLNG_Golgi_N_linked_glycosylation_I_sec_Och1p_complex)
   13 GDP-alpha-D-mannose + YMR058W_M8 → 13 GDP + YMR058W_M8_GNG_G1  (Golgi)

8529. YMR058W M8 GLNG Golgi N linked glycosylation II sec MPOLI complex (YMR058W_GLNG_Golgi_N_linked_glycosylation_II_sec_MPOLI_complex)
   117 GDP-alpha-D-mannose + YMR058W_M8_GNG_G1 → 117 GDP + YMR058W_M8_GNG_G2  (Golgi)

8530. YMR058W M8 GLNG Golgi N linked glycosylation III sec MPoLII complex (YMR058W_GLNG_Golgi_N_linked_glycosylation_III_sec_MPoLII_complex)
   390 GDP-alpha-D-mannose + YMR058W_M8_GNG_G2 → 390 GDP + YMR058W_M8_GNG_G3  (Golgi)

8531. YMR058W M8 GLNG Golgi N linked glycosylation II sec Mnn1p Mnn2p Mnn5p complex (YMR058W_GLNG_Golgi_N_linked_glycosylation_II_sec_Mnn1p_Mnn2p_Mnn5p_complex)
   13 GDP-alpha-D-mannose + YMR058W_M8_GNG_G3 → 13 GDP + YMR058W_M8_GNG_G4  (Golgi)

8532. YMR058W_M8_GNG_G4 Mature (YMR058W_Mature)
   YMR058W_M8_GNG_G4 → YMR058W_M8_GNG_G4_mature  (Golgi)

8533. YMR062C folding into m (YMR062C_folding_m)
   YMR062C_peptide → YMR062C_folding  (mitochondrion)

8534. YMR062C Misfolding (YMR062C_misfold_m)
   YMR062C_folding → YMR062C_misfolding  (mitochondrion)

8535. YMR062C Misfolding (YMR062C_degradation_misfolding_m)
   YMR062C_misfolding → YMR062C_subunit  (mitochondrion)

8536. YMR083W folding into m (YMR083W_folding_m)
   YMR083W_peptide → YMR083W_folding  (mitochondrion)

8537. YMR083W Misfolding (YMR083W_misfold_m)
   YMR083W_folding → YMR083W_misfolding  (mitochondrion)

8538. YMR083W Misfolding (YMR083W_degradation_misfolding_m)
   YMR083W_misfolding → YMR083W_subunit  (mitochondrion)

8539. YMR087W_DSB_PDI_BIP_NEFS_complex Formation of folding complex with Kar2ATP and disulfide bond formation (YMR087W_DSB_sec_BIP_NEFS_complex)
   7.125 H2O + 7.125 ATP + YMR087W → 7.125 H+ + 7.125 phosphate + 7.125 ADP + YMR087W_Kar2ATPcplx  (endoplasmic reticulum)

8540. YMR087W DSB ERAD sec Dsk2p Rad23p Uba1p complex (YMR087W_ERAD7C_sec_Dsk2p_Rad23p_Uba1p_complex)
   YMR087W_DSB_misf_G6 → YMR087W_misfolding  (cytoplasm)

8541. YMR087W_degradation_misfolding_c
   YMR087W_misfolding → YMR087W_subunit  (cytoplasm)

8542. r_YMR087W_subunit_degradation
   369 H2O + 369 ATP + YMR087W_subunit → 369 H+ + 369 phosphate + 14 L-glutamate + 11 L-methionine + 14 L-alanine + 8 L-glutamine + 369 ADP + 13 L-aspartate + 23 L-glycine + 11 L-arginine + 14 L-asparagine + 16 L-serine + 8 L-cysteine + 12 L-histidine + 25 L-isoleucine + 17 L-proline + 11 L-threonine + 3 L-tryptophan + 14 L-tyrosine + 29 L-leucine + 16 L-lysine + 12 L-phenylalanine + 14 L-valine  (cytoplasm)

8543. YMR087W_DSB Mature (YMR087W_Mature)
   YMR087W_DSB → YMR087W_DSB_mature  (Golgi)

8544. YMR088C_degradation_misfolding_c
   YMR088C_misfolding → YMR088C_subunit  (cytoplasm)

8545. r_YMR088C_subunit_degradation
   730 H2O + 730 ATP + YMR088C_subunit → 730 H+ + 730 phosphate + 21 L-glutamate + 11 L-methionine + 35 L-alanine + 16 L-glutamine + 730 ADP + 12 L-aspartate + 37 L-glycine + 19 L-arginine + 23 L-asparagine + 57 L-serine + 9 L-cysteine + 6 L-histidine + 49 L-isoleucine + 19 L-proline + 33 L-threonine + 8 L-tryptophan + 26 L-tyrosine + 78 L-leucine + 24 L-lysine + 41 L-phenylalanine + 39 L-valine  (cytoplasm)

8546. YMR088C M8 GLNG Golgi N linked glycosylation I sec Och1p complex (YMR088C_GLNG_Golgi_N_linked_glycosylation_I_sec_Och1p_complex)
   3 GDP-alpha-D-mannose + YMR088C_M8 → 3 GDP + YMR088C_M8_GNG_G1  (Golgi)

8547. YMR088C M8 GLNG Golgi N linked glycosylation II sec MPOLI complex (YMR088C_GLNG_Golgi_N_linked_glycosylation_II_sec_MPOLI_complex)
   27 GDP-alpha-D-mannose + YMR088C_M8_GNG_G1 → 27 GDP + YMR088C_M8_GNG_G2  (Golgi)

8548. YMR088C M8 GLNG Golgi N linked glycosylation III sec MPoLII complex (YMR088C_GLNG_Golgi_N_linked_glycosylation_III_sec_MPoLII_complex)
   90 GDP-alpha-D-mannose + YMR088C_M8_GNG_G2 → 90 GDP + YMR088C_M8_GNG_G3  (Golgi)

8549. YMR088C M8 GLNG Golgi N linked glycosylation II sec Mnn1p Mnn2p Mnn5p complex (YMR088C_GLNG_Golgi_N_linked_glycosylation_II_sec_Mnn1p_Mnn2p_Mnn5p_complex)
   3 GDP-alpha-D-mannose + YMR088C_M8_GNG_G3 → 3 GDP + YMR088C_M8_GNG_G4  (Golgi)

8550. YMR088C_M8_GNG_G4 Mature (YMR088C_Mature)
   YMR088C_M8_GNG_G4 → YMR088C_M8_GNG_G4_mature  (Golgi)

8551. YMR099C folding into n (YMR099C_folding_n)
   YMR099C_peptide → YMR099C_folding  (nucleus)

8552. YMR099C Misfolding (YMR099C_misfold_n)
   YMR099C_folding → YMR099C_misfolding  (nucleus)

8553. YMR099C Misfolding (YMR099C_degradation_misfolding_n)
   YMR099C_misfolding → YMR099C_subunit  (nucleus)

8554. YMR101C folding into lp (YMR101C_folding_lp)
   YMR101C_peptide → YMR101C_folding  (lipid particle)

8555. YMR101C Misfolding (YMR101C_misfold_lp)
   YMR101C_folding → YMR101C_misfolding  (lipid particle)

8556. YMR101C Misfolding (YMR101C_degradation_misfolding_lp)
   YMR101C_misfolding → YMR101C_subunit  (lipid particle)

8557. YMR108W folding into m (YMR108W_folding_m)
   YMR108W_peptide → YMR108W_folding  (mitochondrion)

8558. YMR108W Misfolding (YMR108W_misfold_m)
   YMR108W_folding → YMR108W_misfolding  (mitochondrion)

8559. YMR108W Misfolding (YMR108W_degradation_misfolding_m)
   YMR108W_misfolding → YMR108W_subunit  (mitochondrion)